Pentose and glucuronate interconversions in Latilactobacillus sakei
Subsystem of Lactobacillus sakei strain RI-404 (Tjmoutinho/Lactobacillus), a genome-scale metabolic model of Latilactobacillus sakei. It holds 12 reactions and 15 genes.
The model file names no subsystems; reactions are grouped by the subsystem or pathway that their identifiers have in BiGG, VMH, KEGG or MetaCyc, so a group may be only a fragment of its pathway.

reaction | equation | compartment | EC | gene rule | PMID
rxn01114_c: ATP:D-ribulose 5-phosphotransferase | ATP + D-Ribulose ⇌ ADP + H+ + D-Ribulose5-phosphate | cytosol | 2.7.1.16, 2.7.1.47 | 1599__SBML_DOT(SBML_DOT__peg_._1621 or 1599__SBML_DOT(SBML_DOT__peg_._495 | -
rxn01044_c: D-xylose aldose-ketose-isomerase | Xylose ⇌ D-Lyxulose | cytosol | 5.3.1.5 | 1599__SBML_DOT(SBML_DOT__peg_._707 | -
rxn00213_c: UTP:alpha-D-glucose-1-phosphate uridylyltransferase | UTP + Glucose-1-phosphate ⇌ PPi + UDP-glucose | cytosol | 2.7.7.9 | 1599__SBML_DOT(SBML_DOT__peg_._648 | -
rxn05122_c: rxn05122 | H2O + Digalacturonate ⇌ 2 D-Galacturonate | cytosol | 3.2.1.67 | 1599__SBML_DOT(SBML_DOT__peg_._1132 | -
rxn01457_c: D-Galacturonate aldose-ketose-isomerase | D-Galacturonate ⇌ D-Tagaturonate | cytosol | 5.3.1.12 | 1599__SBML_DOT(SBML_DOT__peg_._872 | -
rxn01291_c: L-Arabitol:NADP+ 1-oxidoreductase | NADP + L-Lyxitol ⇌ NADPH + H+ + L-Arabinose | cytosol | 1.1.1.21 | 1599__SBML_DOT(SBML_DOT__peg_._1919 or 1599__SBML_DOT(SBML_DOT__peg_._523 | -
rxn01292_c: L-Arabinose aldose-ketose-isomerase | L-Arabinose ⇌ L-Ribulose | cytosol | 5.3.1.4 | 1599__SBML_DOT(SBML_DOT__peg_._1618 or 1599__SBML_DOT(SBML_DOT__peg_._1743 | -
rxn01763_c: ATP:L-ribulose 5-phosphotransferase | ATP + L-Ribulose ⇌ ADP + H+ + L-ribulose-5-phosphate | cytosol | 2.7.1.16 | 1599__SBML_DOT(SBML_DOT__peg_._1621 | -
rxn04082_c: L-ribulose-5-phosphate 4-epimerase | L-ribulose-5-phosphate ⇌ D-Xylulose5-phosphate | cytosol | 5.1.3.4 | 1599__SBML_DOT(SBML_DOT__peg_._1620 | -
rxn02321_c: L-ribulose-5-phosphate 3-epimerase | L-ribulose-5-phosphate ⇌ L-Xylulose 5-phosphate | cytosol | 5.-.-.-, 5.1.3.1, 5.1.3.22 | 1599__SBML_DOT(SBML_DOT__peg_._1627 or 1599__SBML_DOT(SBML_DOT__peg_._353 | -
rxn01080_c: D-glucuronate aldose-ketose-isomerase | Glucuronate ⇌ D-Fructuronate | cytosol | 5.3.1.12 | 1599__SBML_DOT(SBML_DOT__peg_._872 | -
rxn01308_c: L-xylulose 1-phosphate glycolaldehyde-lyase (glycerone-phosphate-forming) | L-Xylulose 1-phosphate ⇌ Glycerone-phosphate + Glycolaldehyde | cytosol | 4.1.2.19 | 1599__SBML_DOT(SBML_DOT__peg_._1105 | -

Genes: 1599__SBML_DOT, SBML_DOT__peg_._1620, SBML_DOT__peg_._1621, SBML_DOT__peg_._495, SBML_DOT__peg_._1618, SBML_DOT__peg_._1743, SBML_DOT__peg_._707, SBML_DOT__peg_._648, SBML_DOT__peg_._1132, SBML_DOT__peg_._872, SBML_DOT__peg_._1627, SBML_DOT__peg_._353, SBML_DOT__peg_._1919, SBML_DOT__peg_._523, SBML_DOT__peg_._1105